Pathway: Biosynthesis of cofactors - Levilactobacillus koreensis
KEGG pathway lko01240
Organism: Levilactobacillus koreensis (Prokaryotes > Bacteria > Bacilli > Levilactobacillus)
Genes are placed on KEGG's reference pathway by orthology. The organism may not use every step.
Class: Pathway map

[Pyrimidine ribonucleotide biosynthesis, UMP => UDP/UTP,CDP/CTP (module M00052, complete in this genome)]
1) UMP <=> UDP. ATP + UMP <=> ADP + UDP (R00158, EC 2.7.4.22). Catalysed by uridylate kinase: pyrH (ABN16_11890).
2) UDP <=> UTP. ATP + UDP <=> ADP + UTP (R00156, EC 2.7.4.6). Catalysed by nucleoside-diphosphate kinase: ABN16_11775.
3) UTP => CTP. ATP + UTP + Ammonia <=> ADP + Orthophosphate + CTP (R00571, EC 6.3.4.2). Catalysed by CTP synthase: ABN16_02390. Alternatively: ATP + UTP + L-Glutamine + H2O <=> ADP + Orthophosphate + CTP + L-Glutamate (R00573, EC 6.3.4.2). Catalysed by CTP synthase: ABN16_02390.
4) CTP <=> CDP. ATP + CDP <=> ADP + CTP (R00570, EC 2.7.4.6). Catalysed by nucleoside-diphosphate kinase: ABN16_11775.

[Coenzyme A biosynthesis, pantothenate => CoA (module M00120, complete in this genome)]
1) Pantothenate => D-4'-Phosphopantothenate. ATP + Pantothenate <=> ADP + D-4'-Phosphopantothenate (R03018, EC 2.7.1.33). Catalysed by type I pantothenate kinase: ABN16_09325.
2) D-4'-Phosphopantothenate => (R)-4'-Phosphopantothenoyl-L-cysteine. CTP + D-4'-Phosphopantothenate + L-Cysteine <=> CMP + Diphosphate + (R)-4'-Phosphopantothenoyl-L-cysteine (R04231, EC 6.3.2.5). Catalysed by phosphopantothenoylcysteine decarboxylase / phosphopantothenate---cysteine ligase: ABN16_13350.
3) (R)-4'-Phosphopantothenoyl-L-cysteine => Pantetheine 4'-phosphate. (R)-4'-Phosphopantothenoyl-L-cysteine <=> Pantetheine 4'-phosphate + CO2 (R03269, EC 4.1.1.36). Catalysed by phosphopantothenoylcysteine decarboxylase / phosphopantothenate---cysteine ligase: ABN16_13350.
4) Pantetheine 4'-phosphate => Dephospho-CoA. ATP + Pantetheine 4'-phosphate <=> Diphosphate + Dephospho-CoA (R03035, EC 2.7.7.3). Catalysed by pantetheine-phosphate adenylyltransferase: coaD (ABN16_11580).
5) Dephospho-CoA => CoA. ATP + Dephospho-CoA <=> ADP + CoA (R00130, EC 2.7.1.24). Catalysed by dephospho-CoA kinase: ABN16_00125.

[Molybdenum cofactor biosynthesis, GTP => molybdenum cofactor (module M00880, complete in this genome)]
1) GTP => (8S)-3',8-Cyclo-7,8-dihydroguanosine 5'-triphosphate. GTP + S-Adenosyl-L-methionine + Reduced acceptor <=> (8S)-3',8-Cyclo-7,8-dihydroguanosine 5'-triphosphate + 5'-Deoxyadenosine + L-Methionine + Acceptor (R09394, EC 4.1.99.22). Catalysed by GTP 3',8-cyclase: ABN16_04785.
2) (8S)-3',8-Cyclo-7,8-dihydroguanosine 5'-triphosphate => Precursor Z. (8S)-3',8-Cyclo-7,8-dihydroguanosine 5'-triphosphate + H2O <=> Precursor Z + Diphosphate (R11372, EC 4.6.1.17). Catalysed by cyclic pyranopterin monophosphate synthase: ABN16_04705.
3) Precursor Z => Molybdopterin. Precursor Z + 2 Thiocarboxy-[sulfur-carrier protein] <=> Molybdopterin + 2 Sulfur-carrier protein (R09395, EC 2.8.1.12). Catalysed by molybdopterin synthase catalytic subunit: ABN16_04795.
4) Molybdopterin => Adenylated molybdopterin. ATP + Molybdopterin <=> Diphosphate + Adenylated molybdopterin (R09726, EC 2.7.7.75). Catalysed by molybdopterin adenylyltransferase: ABN16_04690.
5) Adenylated molybdopterin => Molybdoenzyme molybdenum cofactor. Adenylated molybdopterin + Molybdate <=> Molybdoenzyme molybdenum cofactor + AMP + H2O (R09735, EC 2.10.1.1). Catalysed by molybdopterin molybdotransferase: ABN16_04695.

[Adenine ribonucleotide biosynthesis, IMP => ADP,ATP (module M00049, complete in this genome)]
1) IMP => N6-(1,2-Dicarboxyethyl)-AMP. GTP + IMP + L-Aspartate <=> GDP + Orthophosphate + N6-(1,2-Dicarboxyethyl)-AMP (R01135, EC 6.3.4.4). Catalysed by adenylosuccinate synthase: ABN16_06950.
2) N6-(1,2-Dicarboxyethyl)-AMP => AMP. N6-(1,2-Dicarboxyethyl)-AMP <=> Fumarate + AMP (R01083, EC 4.3.2.2). Catalysed by adenylosuccinate lyase: ABN16_06955.
3) AMP => ADP. ATP + AMP <=> 2 ADP (R00127, EC 2.7.4.3). Catalysed by adenylate kinase: ABN16_09980.
4) ADP => ATP. ATP + NDP <=> ADP + Nucleoside triphosphate (R00331, EC 2.7.4.6). Catalysed by nucleoside-diphosphate kinase: ABN16_11775.

[C1-unit interconversion, prokaryotes (module M00140, complete in this genome)]
1) Tetrahydrofolate => 5,10-Methylenetetrahydrofolate. 5,10-Methylenetetrahydrofolate + Glycine + H2O <=> Tetrahydrofolate + L-Serine (R00945, EC 2.1.2.1). Catalysed by glycine hydroxymethyltransferase: glyA (ABN16_00975).
2) 5,10-Methylenetetrahydrofolate <=> 5,10-Methenyltetrahydrofolate. 5,10-Methylenetetrahydrofolate + NADP+ <=> 5,10-Methenyltetrahydrofolate + NADPH (R01220, EC 1.5.1.5). Catalysed by methylenetetrahydrofolate dehydrogenase (NADP+) / methenyltetrahydrofolate cyclohydrolase: ABN16_13410.
3) 5,10-Methenyltetrahydrofolate <=> 10-Formyltetrahydrofolate. 5,10-Methenyltetrahydrofolate + H2O <=> 10-Formyltetrahydrofolate + H+ (R01655, EC 3.5.4.9). Catalysed by methylenetetrahydrofolate dehydrogenase (NADP+) / methenyltetrahydrofolate cyclohydrolase: ABN16_13410.
4) 10-Formyltetrahydrofolate => Tetrahydrofolate. Tetrahydrofolate + Formate + ATP <=> ADP + Orthophosphate + 10-Formyltetrahydrofolate (R00943, EC 6.3.4.3). Catalysed by formate--tetrahydrofolate ligase: ABN16_12830.

[Further reactions]
  L-Glutamate => L-Glutamyl-tRNA(Glu). tRNA(Glu) + L-Glutamate + ATP <=> L-Glutamyl-tRNA(Glu) + Diphosphate + AMP (R05578, EC 6.1.1.24). Catalysed by nondiscriminating glutamyl-tRNA synthetase: ABN16_01905.
  Protoporphyrin => Heme. Protoporphyrin + Fe2+ <=> Heme + 2 H+ (R00310, EC 4.98.1.1). Catalysed by protoporphyrin/coproporphyrin ferrochelatase: ABN16_08330.
  5-Amino-6-(5'-phospho-D-ribitylamino)uracil => 5-Amino-6-(1-D-ribitylamino)uracil. 5-Amino-6-(5'-phospho-D-ribitylamino)uracil + H2O <=> 5-Amino-6-(1-D-ribitylamino)uracil + Orthophosphate (R07280, EC 3.1.3.104). Catalysed by 5-amino-6-(5-phospho-D-ribitylamino)uracil phosphatase: ABN16_13025.
  Riboflavin => FMN. ATP + Riboflavin <=> ADP + FMN (R00549, EC 2.7.1.26). Catalysed by riboflavin kinase / FMN adenylyltransferase: ABN16_11975.
  FMN => FAD. ATP + FMN <=> Diphosphate + FAD (R00161, EC 2.7.7.2). Catalysed by riboflavin kinase / FMN adenylyltransferase: ABN16_11975.
  Adenylyl-[sulfur-carrier protein] => Thiocarboxy-[sulfur-carrier protein]. [Enzyme]-S-sulfanylcysteine + Adenylyl-[sulfur-carrier protein] + Reduced acceptor <=> AMP + Thiocarboxy-[sulfur-carrier protein] + [Enzyme]-cysteine + Acceptor (R07461, EC 2.8.1.4). Catalysed by tRNA uracil 4-sulfurtransferase: ABN16_00800.
  4-Amino-2-methyl-5-(phosphooxymethyl)pyrimidine => 4-Amino-5-hydroxymethyl-2-methylpyrimidine diphosphate. ATP + 4-Amino-2-methyl-5-(phosphooxymethyl)pyrimidine <=> ADP + 4-Amino-5-hydroxymethyl-2-methylpyrimidine diphosphate (R04509, EC 2.7.4.7). Catalysed by hydroxymethylpyrimidine/phosphomethylpyrimidine kinase: ABN16_07070, ABN16_08495.
  4-Amino-5-hydroxymethyl-2-methylpyrimidine diphosphate + 2-(2-Carboxy-4-methylthiazol-5-yl)ethyl phosphate => Thiamin monophosphate. 4-Amino-5-hydroxymethyl-2-methylpyrimidine diphosphate + 2-(2-Carboxy-4-methylthiazol-5-yl)ethyl phosphate <=> Thiamin monophosphate + Diphosphate + CO2 (R10712, EC 2.5.1.3). Catalysed by thiamine-phosphate pyrophosphorylase: ABN16_07075.
  1,4-Dihydroxy-2-naphthoate + all-trans-Polyprenyl diphosphate => Demethylmenaquinol. all-trans-Polyprenyl diphosphate + 1,4-Dihydroxy-2-naphthoate <=> Demethylmenaquinol + Diphosphate + CO2 (R10757, EC 2.5.1.74). Catalysed by 1,4-dihydroxy-2-naphthoate polyprenyltransferase: ABN16_05840, ABN16_10365.
  Demethylmenaquinol => Menaquinol. Demethylmenaquinol + S-Adenosyl-L-methionine <=> Menaquinol + S-Adenosyl-L-homocysteine (R09736, EC 2.1.1.163). Catalysed by demethylmenaquinone methyltransferase / 2-methoxy-6-polyprenyl-1,4-benzoquinol methylase: ABN16_08570.
  2-Methoxy-6-all-trans-polyprenyl-1,4-benzoquinol => 5-Methoxy-2-methyl-3-(all-trans-polyprenyl)benzene-1,4-diol. S-Adenosyl-L-methionine + 2-Methoxy-6-all-trans-polyprenyl-1,4-benzoquinol <=> S-Adenosyl-L-homocysteine + 5-Methoxy-2-methyl-3-(all-trans-polyprenyl)benzene-1,4-diol (R09737, EC 2.1.1.201). Catalysed by demethylmenaquinone methyltransferase / 2-methoxy-6-polyprenyl-1,4-benzoquinol methylase: ABN16_08570.
  Cob(II)yrinate a,c diamide => Adenosyl cobyrinate a,c diamide. 2 ATP + 2 Cob(II)yrinate a,c diamide + [Reduced NADPH---hemoprotein reductase] <=> 2 Triphosphate + 2 Adenosyl cobyrinate a,c diamide + [Oxidized NADPH---hemoprotein reductase] (R12184, EC 2.5.1.17). Catalysed by cob(I)alamin adenosyltransferase: ABN16_08680, ABN16_10525.
  Coproporphyrin III => Fe-coproporphyrin III. Fe-coproporphyrin III + 2 H+ <=> Coproporphyrin III + Fe2+ (R11329, EC 4.99.1.9). Catalysed by protoporphyrin/coproporphyrin ferrochelatase: ABN16_08330.
  Nicotinate D-ribonucleotide => Deamino-NAD+. ATP + Nicotinate D-ribonucleotide <=> Diphosphate + Deamino-NAD+ (R03005, EC 2.7.7.18). Catalysed by nicotinate-nucleotide adenylyltransferase: nadD (ABN16_00060).
  Deamino-NAD+ => NAD+. ATP + Deamino-NAD+ + Ammonia <=> AMP + Diphosphate + NAD+ (R00189, EC 6.3.1.5). Catalysed by NAD+ synthase: ABN16_02050.
  D-Fructose 6-phosphate => D-Mannose 6-phosphate. D-Mannose 6-phosphate <=> D-Fructose 6-phosphate (R00772, EC 5.3.1.8). Catalysed by mannose-6-phosphate isomerase: ABN16_07950.
  Dihydropteroate => Dihydrofolate. ATP + Dihydropteroate + L-Glutamate <=> ADP + Orthophosphate + Dihydrofolate (R02237, EC 6.3.2.12, 6.3.2.17). Catalysed by dihydrofolate synthase / folylpolyglutamate synthase: ABN16_00780.
  Dihydrofolate <=> Tetrahydrofolate. Tetrahydrofolate + NAD+ <=> Dihydrofolate + NADH + H+ (R00936, EC 1.5.1.3). Catalysed by dihydrofolate reductase: ABN16_12400.
  Dihydrofolate <=> Tetrahydrofolate. Tetrahydrofolate + NADP+ <=> Dihydrofolate + NADPH + H+ (R00939, EC 1.5.1.3). Catalysed by dihydrofolate reductase: ABN16_12400.
  D-Glucose 1-phosphate => UDP-glucose. UTP + D-Glucose 1-phosphate <=> Diphosphate + UDP-glucose (R00289, EC 2.7.7.9). Catalysed by UTP--glucose-1-phosphate uridylyltransferase: ABN16_01565.
  2-Dehydropantoate => (R)-Pantoate. (R)-Pantoate + NADP+ <=> 2-Dehydropantoate + NADPH + H+ (R02472, EC 1.1.1.169). Catalysed by 2-dehydropantoate 2-reductase: ABN16_06635.
  Thiamine => Thiamin diphosphate. ATP + Thiamine <=> AMP + Thiamin diphosphate (R00619, EC 2.7.6.2). Catalysed by thiamine pyrophosphokinase: ABN16_13305.
  L-Glutamine => Carbamoyl phosphate. 2 ATP + L-Glutamine + HCO3- + H2O <=> 2 ADP + Orthophosphate + L-Glutamate + Carbamoyl phosphate (R00575, EC 6.3.5.5). Catalysed by carbamoyl-phosphate synthase large subunit: ABN16_12770; carbamoyl-phosphate synthase small subunit: ABN16_12775.
  Dihydrolipoylprotein => Enzyme N6-(dihydrolipoyl)lysine. Dihydrolipoylprotein + Lipoyl-carrier protein E2 <=> Glycine cleavage system H + Enzyme N6-(dihydrolipoyl)lysine (R12432, EC 2.3.1.204). Catalysed by lipoyl-[GcvH]:protein N-lipoyltransferase: ABN16_02405.
  L-Glutamate => gamma-L-Glutamyl-L-cysteine. ATP + L-Glutamate + L-Cysteine <=> ADP + Orthophosphate + gamma-L-Glutamyl-L-cysteine (R00894, EC 6.3.2.2). Catalysed by glutamate---cysteine ligase: ABN16_10595.
  Phylloquinone => Phylloquinol. Phylloquinone + NADH + H+ <=> Phylloquinol + NAD+ (R03816, EC 1.6.5.2). Catalysed by NAD(P)H dehydrogenase (quinone): ABN16_07990.
  7,8-Dihydroneopterin 3'-triphosphate => 6-Pyruvoyltetrahydropterin. 7,8-Dihydroneopterin 3'-triphosphate <=> 6-Pyruvoyltetrahydropterin + Triphosphate (R04286, EC 4.2.3.12). Catalysed by 6-pyruvoyltetrahydropterin/6-carboxytetrahydropterin synthase: ABN16_08220.
  4-Methyl-5-(2-phosphooxyethyl)thiazole + 4-Amino-5-hydroxymethyl-2-methylpyrimidine diphosphate => Thiamin monophosphate. 4-Amino-5-hydroxymethyl-2-methylpyrimidine diphosphate + 4-Methyl-5-(2-phosphooxyethyl)thiazole <=> Diphosphate + Thiamin monophosphate (R03223, EC 2.5.1.3). Catalysed by thiamine-phosphate pyrophosphorylase: ABN16_07075.
  Menaquinone => Menaquinol. Menaquinone + H+ + NADH <=> Menaquinol + NAD+ (R02964, EC 1.6.5.2). Catalysed by NAD(P)H dehydrogenase (quinone): ABN16_07990.
  NAD+ => NADP+. ATP + NAD+ <=> ADP + NADP+ (R00104, EC 2.7.1.23). Catalysed by NAD+ kinase: ABN16_11180.
  Dihydrofolate <=> Folate. Dihydrofolate + NAD+ <=> Folate + NADH + H+ (R02235, EC 1.5.1.3). Catalysed by dihydrofolate reductase: ABN16_12400.
  Folate => Tetrahydrofolate. Tetrahydrofolate + 2 NAD+ <=> Folate + 2 NADH + 2 H+ (R00937, EC 1.5.1.3). Catalysed by dihydrofolate reductase: ABN16_12400.
  Tetrahydrofolate <=> THF-L-glutamate. ATP + Tetrahydrofolate + L-Glutamate <=> ADP + Orthophosphate + THF-L-glutamate (R00942, EC 6.3.2.17). Catalysed by dihydrofolate synthase / folylpolyglutamate synthase: ABN16_00780.
  Folate => Tetrahydrofolate. Tetrahydrofolate + 2 NADP+ <=> Folate + 2 NADPH + 2 H+ (R00940, EC 1.5.1.3). Catalysed by dihydrofolate reductase: ABN16_12400.
  Dihydrofolate <=> Folate. Dihydrofolate + NADP+ <=> Folate + NADPH + H+ (R02236, EC 1.5.1.3). Catalysed by dihydrofolate reductase: ABN16_12400.
  Thiamine => 5-(2-Hydroxyethyl)-4-methylthiazole + 4-Amino-5-hydroxymethyl-2-methylpyrimidine. Thiamine + H2O <=> 4-Amino-5-hydroxymethyl-2-methylpyrimidine + 5-(2-Hydroxyethyl)-4-methylthiazole + H+ (R02133, EC 3.5.99.2). Catalysed by thiaminase (transcriptional activator TenA): ABN16_08950.
  4-Amino-5-hydroxymethyl-2-methylpyrimidine => 4-Amino-2-methyl-5-(phosphooxymethyl)pyrimidine. ATP + 4-Amino-5-hydroxymethyl-2-methylpyrimidine <=> ADP + 4-Amino-2-methyl-5-(phosphooxymethyl)pyrimidine (R03471, EC 2.7.1.49). Catalysed by hydroxymethylpyrimidine/phosphomethylpyrimidine kinase: ABN16_07070, ABN16_08495.
  5-(2-Hydroxyethyl)-4-methylthiazole => 4-Methyl-5-(2-phosphooxyethyl)thiazole. ATP + 5-(2-Hydroxyethyl)-4-methylthiazole <=> ADP + 4-Methyl-5-(2-phosphooxyethyl)thiazole (R04448, EC 2.7.1.50). Catalysed by hydroxyethylthiazole kinase: ABN16_07065.
  Enzyme N6-(dihydrolipoyl)lysine <=> Enzyme N6-(lipoyl)lysine. Enzyme N6-(dihydrolipoyl)lysine + NAD+ <=> Enzyme N6-(lipoyl)lysine + NADH + H+ (R07618, EC 1.8.1.4). Catalysed by dihydrolipoyl dehydrogenase: ABN16_11540.
  L-Methionine => S-Adenosyl-L-methionine. Orthophosphate + Diphosphate + S-Adenosyl-L-methionine <=> ATP + L-Methionine + H2O (R00177, EC 2.5.1.6). Catalysed by S-adenosylmethionine synthetase: ABN16_10930.
  Nicotinate => Nicotinate D-ribonucleotide. Nicotinate D-ribonucleotide + Diphosphate + ADP + Orthophosphate <=> Nicotinate + 5-Phospho-alpha-D-ribose 1-diphosphate + ATP + H2O + H+ (R01724, EC 6.3.4.21). Catalysed by nicotinate phosphoribosyltransferase: ABN16_02055.
  Cob(I)alamin => Cobamide coenzyme. ATP + Cob(I)alamin <=> Triphosphate + Cobamide coenzyme (R01492, EC 2.5.1.17). Catalysed by cob(I)alamin adenosyltransferase: ABN16_08680, ABN16_10525.
  L-Cysteine => [Enzyme]-S-sulfanylcysteine. [Enzyme]-cysteine + L-Cysteine <=> [Enzyme]-S-sulfanylcysteine + L-Alanine (R07460, EC 2.8.1.7). Catalysed by cysteine desulfurase: ABN16_00805, ABN16_11360.
  Octanoic acid => [Lipoyl-carrier protein E2]-N6-octanoyl-L-lysine. ATP + Octanoic acid + Lipoyl-carrier protein E2 <=> [Lipoyl-carrier protein E2]-N6-octanoyl-L-lysine + AMP + Diphosphate (R12429, EC 6.3.1.20). Catalysed by lipoate---protein ligase: ABN16_06510, ABN16_08430, ABN16_10090.
  7,8-Dihydrobiopterin => Tetrahydrobiopterin. Tetrahydrobiopterin + NADP+ <=> 7,8-Dihydrobiopterin + NADPH + H+ (R11765, EC 1.5.1.3). Catalysed by dihydrofolate reductase: ABN16_12400.
  THF-polyglutamate <=> THF-polyglutamate. ATP + THF-polyglutamate(n) + L-Glutamate <=> ADP + Orthophosphate + THF-polyglutamate(n+1) (R04241, EC 6.3.2.17). Catalysed by dihydrofolate synthase / folylpolyglutamate synthase: ABN16_00780.

[Modules complete in this genome]
  Adenine ribonucleotide biosynthesis, IMP => ADP,ATP (M00049)
  Pyrimidine ribonucleotide biosynthesis, UMP => UDP/UTP,CDP/CTP (M00052)
  C1-unit interconversion, prokaryotes (M00140)
  Coenzyme A biosynthesis, pantothenate => CoA (M00120)
  Molybdenum cofactor biosynthesis, GTP => molybdenum cofactor (M00880)
